One subsystem of Generated by homology with MetaCyc database (JunGeng/Microbiota-D3), a genome-scale metabolic model of Edwardsiella tarda: 3 reactions and 4 genes.

1. NADPH-dependent beta-ketoacyl reductase;(3R)-3-hydroxyacyl-[acyl-carrier protein]:NADP+ oxidoreductase;3-oxoacyl-[ACP] reductase, EC 2.3.1.86, 2.3.1.85, 1.1.1.100
   3-Oxoacyl-[acyl-carrier protein] + NADPH + H+ => NADP+ + (R)-3-Hydroxyacyl-[acyl-carrier protein]  (system)
   Genes: fabG [WP_005287291.1]

2. (3R)-3-hydroxyacyl-[acyl-carrier protein] dehydratase;3-hydroxyacyl-[acp] dehydratase;(R)3-hydroxyacyl-[acp]-[acyl-carrier protein]hydro-lyase (trans-Delta2-enoyl-[acyl-carrier-protein]-forming), EC 2.3.1.86, 2.3.1.85, 4.2.1.59
   (R)-3-Hydroxyacyl-[acyl-carrier protein] => trans-2,3-Dehydroacyl-[acyl-carrier protein] + H2O  (system)
   Genes: fabZ [WP_005282947.1] or fabA [WP_005284391.1]

3. enoyl-[acyl-carrier-protein] reductase (NADH);2,3,4-saturated-fatty-acid-[acp] reductase;2,3,4-saturated fatty acyl-[acp]:NAD+ oxidoreductase, EC 1.3.1.9
   NADH + H+ + trans-2,3-Dehydroacyl-[acyl-carrier protein] => NAD+ + Saturated-Fatty-Acyl-ACPs  (system)
   Genes: fabV [WP_005285502.1]

Subsystem: fatty acid elongation -- saturated